One subsystem of E. coli iJR904 (bioasp/meneco-pp), a genome-scale metabolic model of an organism or community that the file does not name: 194 reactions.
The model file names no subsystems; reactions are grouped by the subsystem or pathway that their identifiers have in BiGG, VMH, KEGG or MetaCyc, so a group may be only a fragment of its pathway.

1. 4-Hydroxy-L-threonine synthase, EC 4.2.3, 4.2.3.1
   H2O + O-Phospho-4-hydroxy-L-threonine => 4-Hydroxy-L-threonine + Phosphate  (cytosol)

2. Acyl-carrier protein synthase, EC 2.7.8.7
   Apoprotein + Coenzyme A => H+ + ACP + Adenosine 3',5'-bisphosphate  (cytosol)

3. 4-amino-4-deoxychorismate synthase, EC 2.6.1.85
   Chorismate + gln-L => glu-L + 4-amino-4-deoxychorismate  (cytosol)

4. 4-aminobenzoate synthase, EC 4.1.3.38
   4-amino-4-deoxychorismate => Pyruvate + H+ + 4-Aminobenzoate  (cytosol)

5. Dihydropteroate synthase, EC 2.5.1.15
   4-Aminobenzoate + 6-hydroxymethyl-dihydropterin pyrophosphate => Diphosphate + Dihydropteroate  (cytosol)

6. Dihydrofolate synthase, EC 6.3.2.12, 6.3.2.17
   ATP C10H12N5O13P3 + Dihydropteroate + glu-L => ADP C10H12N5O10P2 + H+ + 7,8-Dihydrofolate + Phosphate  (cytosol)

7. Dihydrofolate reductase, EC 1.5.1.3
   7,8-Dihydrofolate + H+ + Nicotinamide adenine dinucleotide phosphate - reduced <=> Nicotinamide adenine dinucleotide phosphate + 5,6,7,8-Tetrahydrofolate  (cytosol)

8. Gamma-glutamylcysteine synthetase, EC 6.3.2.2
   ATP C10H12N5O13P3 + cys-L + glu-L => ADP C10H12N5O10P2 + H+ + Gamma-L-Glutamyl-L-cysteine + Phosphate  (cytosol)

9. Glutathione synthetase, EC 6.3.2.3
   ATP C10H12N5O13P3 + Gamma-L-Glutamyl-L-cysteine + Glycine => Reduced glutathione + ADP C10H12N5O10P2 + H+ + Phosphate  (cytosol)

10. Glutamyl-tRNA synthetase, EC 6.1.1, 6.1.1.17, 6.1.1.24
   ATP C10H12N5O13P3 + glu-L + TRNA (Glu) => Diphosphate + AMP C10H12N5O7P + L-Glutamyl-tRNA(Glu)  (cytosol)

11. Glutamyl-tRNA reductase, EC 1.2.1.70
   L-Glutamyl-tRNA(Glu) + H+ + Nicotinamide adenine dinucleotide phosphate - reduced => L-Glutamate 1-semialdehyde + Nicotinamide adenine dinucleotide phosphate + TRNA (Glu)  (cytosol)

12. Glutamate-1-semialdehyde aminotransferase, EC 5.4.3.8
   L-Glutamate 1-semialdehyde <=> 5-Amino-4-oxopentanoate  (cytosol)

13. Porphobilinogen synthase, EC 4.2.1.24
   2 5-Amino-4-oxopentanoate => H+ + 2 H2O + Porphobilinogen  (cytosol)

14. Hydroxymethylbilane synthase, EC 2.5.1.61, 4.3.1.8
   H2O + 4 Porphobilinogen => Hydroxymethylbilane + 4 Ammonium  (cytosol)

15. Uroporphyrinogen-III synthase, EC 4.2.1.75
   Hydroxymethylbilane => Uroporphyrinogen III + H2O  (cytosol)

16. Uroporphyrinogen methyltransferase, EC 2.1.1.107
   2 S-Adenosyl-L-methionine + Uroporphyrinogen III => H+ + Dihydrosirohydrochlorin + 2 S-Adenosyl-L-homocysteine  (cytosol)

17. Sirohydrochlorin dehydrogenase (NAD), EC 1.3.1.76
   Dihydrosirohydrochlorin + Nicotinamide adenine dinucleotide => H+ + Sirohydrochlorin + Nicotinamide adenine dinucleotide - reduced  (cytosol)

18. Sirohydrochlorin ferrochelatase, EC 4.99.1.4
   Fe2+ + Sirohydrochlorin => 3 H+ + Siroheme C42H36FeN4O16  (cytosol)

19. Uroporphyrinogen decarboxylase (uroporphyrinogen III), EC 4.1.1.37
   4 H+ + Uroporphyrinogen III => Coproporphyrinogen III + 4 CO2  (cytosol)

20. Coproporphyrinogen oxidase (O2 required), EC 1.3.3.3
   Coproporphyrinogen III + 2 H+ + O2 => 2 CO2 + 2 H2O + Protoporphyrinogen IX  (cytosol)

21. Protoporphyrinogen oxidase (aerobic), EC 1.3.3.4
   1.5 O2 + Protoporphyrinogen IX => 3 H2O + Protoporphyrin  (cytosol)

22. Ferrochelatase, EC 4.99.1.1
   Fe2+ + Protoporphyrin => 2 H+ + Protoheme C34H30FeN4O4  (cytosol)

23. Heme O synthase, EC 2.5.1.-
   Farnesyl diphosphate + H2O + Protoheme C34H30FeN4O4 => Diphosphate + Heme O C49H56FeN4O5  (cytosol)

24. Oxygen Independent coproporphyrinogen-III oxidase, EC 1.3.98.3, 1.3.99.22
   2 S-Adenosyl-L-methionine + Coproporphyrinogen III => 2 CO2 + 2 dad-5 + Protoporphyrinogen IX + 2 met-L  (cytosol)

25. 5'-deoxyadenosine nuclosidase
   dad-5 + H2O => 5'-deoxyribose + Adenine  (cytosol)

26. Adenosylmethionine-8-amino-7-oxononanoate transaminase, EC 2.6.1.62
   8-Amino-7-oxononanoate + S-Adenosyl-L-methionine <=> 7,8-Diaminononanoate + S-Adenosyl-4-methylthio-2-oxobutanoate  (cytosol)

27. Dethiobiotin synthase, EC 6.3.3.3
   ATP C10H12N5O13P3 + CO2 + 7,8-Diaminononanoate => ADP C10H12N5O10P2 + 3 H+ + Phosphate + Dethiobiotin  (cytosol)

28. Biotin synthase
   [2Fe-2S] iron-sulfur cluster + S-Adenosyl-L-methionine + Dethiobiotin => H+ + Biotin + dad-5 + [2Fe-1S] desulfurated iron-sulfur cluster + met-L  (cytosol)

29. ISC [2Fe-2S] regeneration
   [2Fe-1S] desulfurated iron-sulfur cluster + IscS with bound sulfur + IscU scaffold protein => 4 H+ + iscu-2fe2s + IscS sulfur acceptor protein  (cytosol)

30. ISC Cysteine desulfuration
   cys-L + IscS sulfur acceptor protein => ala-L + IscS with bound sulfur  (cytosol)

31. Alanine transaminase
   ala-L + Pyridoxal 5'-phosphate => Pyruvate + Pyridoxamine 5'-phosphate  (cytosol)

32. Hypothetical enyme, EC 3.1.3.74
   H2O + Pyridoxamine 5'-phosphate => Pyridoxamine + Phosphate  (cytosol)

33. Pyridoxamine kinase, EC 2.7.1.35
   ATP C10H12N5O13P3 + Pyridoxamine => Pyridoxamine 5'-phosphate + ADP C10H12N5O10P2 + H+  (cytosol)

34. Pyridoxamine 5'-phosphate oxidase, EC 1.4.3.5
   H2O + O2 + Pyridoxamine 5'-phosphate => Hydrogen peroxide + Pyridoxal 5'-phosphate + Ammonium  (cytosol)

35. D-alanine transaminase
   ala-D + Pyridoxal 5'-phosphate => Pyruvate + Pyridoxamine 5'-phosphate  (cytosol)

36. Pyridoxal 5-phosphate phosphatase, EC 3.1.3.74
   H2O + Pyridoxal 5'-phosphate => Pyridoxal + Phosphate  (cytosol)

37. Pyridoxal kinase, EC 2.7.1.35
   ATP C10H12N5O13P3 + Pyridoxal => ADP C10H12N5O10P2 + H+ + Pyridoxal 5'-phosphate  (cytosol)

38. ISC [2Fe-2S] Synthesis
   Flavin adenine dinucleotide reduced + 2 Fe2+ + 2 IscS with bound sulfur + IscU scaffold protein => 6 H+ + Flavin adenine dinucleotide oxidized + iscu-2fe2s + 2 IscS sulfur acceptor protein  (cytosol)

39. ISC [2Fe-2S] Synthesis II
   Flavin adenine dinucleotide reduced + 2 Fe2+ + 2 IscS with bound sulfur + iscu-2fe2s => 6 H+ + iscu-2fe2s2 + Flavin adenine dinucleotide oxidized + 2 IscS sulfur acceptor protein  (cytosol)

40. ISC [4Fe-4S] Reduction
   Flavin adenine dinucleotide reduced + 2 H+ + iscu-2fe2s2 => iscu-4fe4s + Flavin adenine dinucleotide oxidized  (cytosol)

41. ISC [2Fe-2S] Transfer
   4 H+ + iscu-2fe2s => IscU scaffold protein + [2Fe-2S] iron-sulfur cluster  (cytosol)

42. MoaD sulfuration (nadh, assumed)
   IscS with bound sulfur + MoaD Protein with bound AMP + Nicotinamide adenine dinucleotide - reduced => Nicotinamide adenine dinucleotide + AMP C10H12N5O7P + MoaD Protein with thiocarboxylate + IscS sulfur acceptor protein  (cytosol)

43. Molybdopterin synthase
   Cyclic pyranopterin monophosphate + Copper + 2 MoaD Protein with thiocarboxylate => Molybdopterin + 5 H+ + 2 MoaD Protein with carboxylate  (cytosol)

44. Molybdopterin synthase sulfurylase
   ATP C10H12N5O13P3 + H+ + MoaD Protein with carboxylate => MoaD Protein with bound AMP + Diphosphate  (cytosol)

45. Molybdopterin adenylyltransferase, EC 2.7.7.75
   ATP C10H12N5O13P3 + H+ + Molybdopterin => Diphosphate + Adenylated molybdopterin  (cytosol)

46. Bis-molybdenum cofactor synthase
   Molybdenum cofactor + Adenylated molybdopterin => Copper + Bis-molybdenum cofactor + AMP C10H12N5O7P  (cytosol)

47. Bis-molybdopterin guanine dinucleotide synthase (single GDP)
   Bis-molybdenum cofactor + GTP C10H12N5O14P3 + H+ => Bis-molybdopterin mono-guanine dinucleotide + Diphosphate  (cytosol)

48. Bis-molybdopterin guanine dinucleotide synthase
   Bis-molybdopterin mono-guanine dinucleotide + GTP C10H12N5O14P3 + H+ => Bis-molybdopterin guanine dinucleotide + Diphosphate  (cytosol)

49. Tungsten bispterin cofactor synthase
   Adenylated molybdopterin + Tungsten binding cofactor => Tungsten bispterin cofactor + Copper + AMP C10H12N5O7P  (cytosol)

50. Tungsten bispterin guanine dinucleotide synthase (single GDP)
   Tungsten bispterin cofactor + GTP C10H12N5O14P3 + H+ => Diphosphate + Tungsten bispterin cofactor mono-guanine dinucleotide  (cytosol)

51. Tungsten bispterin guanine dinucleotide synthase
   Tungsten bispterin cofactor mono-guanine dinucleotide + GTP C10H12N5O14P3 + H+ => Tungsten bispterin cofactor guanine dinucleotide + Diphosphate  (cytosol)

52. Molybdenum cofactor synthase
   2 H+ + Molybdate + Adenylated molybdopterin => Copper + H2O + AMP C10H12N5O7P + Molybdenum cofactor  (cytosol)

53. Molybdopterin cytidine dinucleotide synthase
   CTP C9H12N3O14P3 + H+ + Molybdenum cofactor => Molybdopterin cytosine dinucleotide + Diphosphate  (cytosol)

54. Molybdopterin guanine dinucleotide synthase
   GTP C10H12N5O14P3 + H+ + Molybdenum cofactor => Molybdopterin guanine dinucleotide + Diphosphate  (cytosol)

55. Tungsten pterin cofactor synthase
   2 H+ + Adenylated molybdopterin + Tungstate => Copper + Tungsten binding cofactor + H2O + AMP C10H12N5O7P  (cytosol)

56. Thiazole phosphate synthesis
   ATP C10H12N5O13P3 + Dehydroglycine + 1-deoxy-D-xylulose 5-phosphate + H+ + IscS with bound sulfur + Nicotinamide adenine dinucleotide phosphate - reduced => CO2 + Nicotinamide adenine dinucleotide phosphate + 2 H2O + Diphosphate + AMP C10H12N5O7P + 4-Methyl-5-(2-phosphoethyl)-thiazole + IscS sulfur acceptor protein  (cytosol)

57. Thiamine-phosphate diphosphorylase, EC 2.5.1.3
   2-Methyl-4-amino-5-hydroxymethylpyrimidine diphosphate + 4-Methyl-5-(2-phosphoethyl)-thiazole + H+ => Thiamin monophosphate + Diphosphate  (cytosol)

58. Thiamine-phosphate kinase, EC 2.7.4.16
   ATP C10H12N5O13P3 + Thiamin monophosphate => ADP C10H12N5O10P2 + Thiamine diphosphate  (cytosol)

59. Thiamin pyrophosphatase, EC 3.6.1, 3.6.1.-, 3.6.1.15
   H2O + Thiamine diphosphate => H+ + Thiamin monophosphate + Phosphate  (cytosol)

60. ThDP adenylyl transferase, EC 2.7.7
   ADP C10H12N5O10P2 + H+ + Thiamine diphosphate => Adenosine thiamine triphosphate + Phosphate  (cytosol)

61. SUF [2Fe-2S] regeneration
   [2Fe-1S] desulfurated iron-sulfur cluster + ATP C10H12N5O13P3 + H2O + SufBCD scaffold complex + SufSE with bound sulfur => ADP C10H12N5O10P2 + 5 H+ + SufSE sulfur acceptor complex + Phosphate + sufbcd-2fe2s  (cytosol)

62. SUF [2Fe-2S] Transfer
   4 H+ + sufbcd-2fe2s => SufBCD scaffold complex + [2Fe-2S] iron-sulfur cluster  (cytosol)

63. SUF [2Fe-2S] Synthesis
   ATP C10H12N5O13P3 + Flavin adenine dinucleotide reduced + 2 Fe2+ + H2O + SufBCD scaffold complex + 2 SufSE with bound sulfur => ADP C10H12N5O10P2 + 7 H+ + 2 SufSE sulfur acceptor complex + Phosphate + Flavin adenine dinucleotide oxidized + sufbcd-2fe2s  (cytosol)

64. SUF Cysteine desulfuration
   cys-L + SufSE sulfur acceptor complex => ala-L + SufSE with bound sulfur  (cytosol)

65. 4-amino-2-methyl-5-phosphomethylpyrimidine synthetase
   5-amino-1-(5-phospho-D-ribosyl)imidazole + H2O + Nicotinamide adenine dinucleotide => 3 H+ + 4-Amino-2-methyl-5-phosphomethylpyrimidine + 2 Formate + Nicotinamide adenine dinucleotide - reduced  (cytosol)

66. Phosphomethylpyrimidine kinase, EC 2.7.4.7
   4-Amino-2-methyl-5-phosphomethylpyrimidine + ATP C10H12N5O13P3 => ADP C10H12N5O10P2 + 2-Methyl-4-amino-5-hydroxymethylpyrimidine diphosphate  (cytosol)

67. 2-Methyl-4-amino-5-hydroxymethylpyrimidine diphosphatase
   2-Methyl-4-amino-5-hydroxymethylpyrimidine diphosphate + H2O => H+ + 4-Amino-2-methyl-5-phosphomethylpyrimidine + Phosphate  (cytosol)

68. Aspartate 1-decarboxylase, EC 4.1.1.11, 4.1.1.15
   asp-L + H+ => CO2 + ala-B  (cytosol)

69. Pantothenate synthase, EC 6.3.2.1
   ala-B + ATP C10H12N5O13P3 + (R)-Pantoate => H+ + Diphosphate + AMP C10H12N5O7P + (R)-Pantothenate  (cytosol)

70. Pantothenate kinase, EC 2.7.1.33
   ATP C10H12N5O13P3 + (R)-Pantothenate => ADP C10H12N5O10P2 + H+ + D-4'-Phosphopantothenate  (cytosol)

71. Phosphopantothenate-cysteine ligase, EC 6.3.2.5
   D-4'-Phosphopantothenate + CTP C9H12N3O14P3 + cys-L => H+ + N-((R)-4-Phosphopantothenoyl)-L-cysteine + Diphosphate + CMP C9H12N3O8P  (cytosol)

72. Phosphopantothenoylcysteine decarboxylase, EC 4.1.1.36
   N-((R)-4-Phosphopantothenoyl)-L-cysteine + H+ => CO2 + Pantetheine 4'-phosphate  (cytosol)

73. Pantetheine-phosphate adenylyltransferase, EC 2.7.7.3
   ATP C10H12N5O13P3 + H+ + Pantetheine 4'-phosphate => Dephospho-CoA + Diphosphate  (cytosol)

74. Triphosphoribosyl-dephospho-CoA synthase, EC 2.4.2.52
   ATP C10H12N5O13P3 + Dephospho-CoA => 2'-(5''-triphosphoribosyl)-3'-dephospho-CoA + Adenine  (cytosol)

75. L-aspartate oxidase
   asp-L + Ubiquinone-8 => H+ + Iminoaspartate + Ubiquinol-8  (cytosol)

76. Quinolinate synthase, EC 2.5.1.72
   Dihydroxyacetone phosphate + Iminoaspartate => 2 H2O + Quinolinate + Phosphate  (cytosol)

77. Nicotinate-nucleotide diphosphorylase (carboxylating), EC 2.4.2.19
   2 H+ + 5-Phospho-alpha-D-ribose 1-diphosphate + Quinolinate => CO2 + Diphosphate + Nicotinate D-ribonucleotide  (cytosol)

78. Nicotinate-nucleotide dimethylbenzimidazole phosphoribosyltransferase, EC 2.4.2.21
   5,6-Dimethylbenzimidazole + Nicotinate D-ribonucleotide => H+ + Nicotinate + N1-(5-Phospho-alpha-D-ribosyl)-5,6-dimethylbenzimidazole  (cytosol)

79. Alpha-ribazole 5-phosphate phosphatase, EC 3.1.3.73
   N1-(5-Phospho-alpha-D-ribosyl)-5,6-dimethylbenzimidazole + H2O => N1-(alpha-D-ribosyl)-5,6-dimethylbenzimidazole + Phosphate  (cytosol)

80. Adenosylcobalamin 5'-phosphate synthase, EC 2.7.8.26
   Adenosine-GDP-cobinamide + N1-(alpha-D-ribosyl)-5,6-dimethylbenzimidazole => H+ + GMP C10H12N5O8P + Adenosylcobalamin  (cytosol)

81. Cob(I)alamin adenosyltransferase, EC 2.5.1.17
   ATP C10H12N5O13P3 + Cob(I)alamin + H+ <=> Adenosylcobalamin + Inorganic triphosphate  (cytosol)

82. Cobinamide adenyltransferase, EC 2.5.1.17
   ATP C10H12N5O13P3 + Cobinamide + H+ <=> Adenosyl cobinamide + Inorganic triphosphate  (cytosol)

83. Adenosyl cobinamide kinase, EC 2.7.1.156
   Adenosyl cobinamide + ATP C10H12N5O13P3 => ADP C10H12N5O10P2 + H+ + Adenosyl cobinamide phosphate  (cytosol)

84. Adenosyl cobinamide phosphate guanyltransferase, EC 2.7.7.62
   Adenosyl cobinamide phosphate + GTP C10H12N5O14P3 + H+ => Adenosine-GDP-cobinamide + Diphosphate  (cytosol)

85. Nicotinic acid mononucleotide pyrophosphorylase, EC 6.3.4.21
   ATP C10H12N5O13P3 + H2O + Nicotinate + 5-Phospho-alpha-D-ribose 1-diphosphate => ADP C10H12N5O10P2 + Diphosphate + Phosphate + Nicotinate D-ribonucleotide  (cytosol)

86. L-aspartate oxidase
   asp-L + Menaquinone 8 => H+ + Menaquinol 8 + Iminoaspartate  (cytosol)

87. L-aspartate oxidase, EC 1.5.99
   asp-L + Fumarate => Succinate + H+ + Iminoaspartate  (cytosol)

88. L-aspartate oxidase, EC 1.4.3.16
   asp-L + O2 => Hydrogen peroxide + H+ + Iminoaspartate  (cytosol)

89. Biotin sulfoxide reductase, EC 1.-.-.-
   D-biotin d-sulfoxide + H+ + Nicotinamide adenine dinucleotide phosphate - reduced => Nicotinamide adenine dinucleotide phosphate + H2O + Biotin  (cytosol)

90. 4-(cytidine 5'-diphospho)-2-C-methyl-D-erythritol kinase, EC 2.7.1.148
   4-(cytidine 5'-diphospho)-2-C-methyl-D-erythritol + ATP C10H12N5O13P3 => ADP C10H12N5O10P2 + H+ + 2-phospho-4-(cytidine 5'-diphospho)-2-C-methyl-D-erythritol  (cytosol)

91. 2-C-methyl-D-erythritol 2,4-cyclodiphosphate synthase, EC 4.6.1.12
   2-phospho-4-(cytidine 5'-diphospho)-2-C-methyl-D-erythritol => CMP C9H12N3O8P + 2-C-methyl-D-erythritol 2,4-cyclodiphosphate  (cytosol)

92. 2C-methyl-D-erythritol 2,4 cyclodiphosphate dehydratase
   2-C-methyl-D-erythritol 2,4-cyclodiphosphate + 2 Flavodoxin reduced + H+ => 2 Flavodoxin semi oxidized + H2O + 1-hydroxy-2-methyl-2-(E)-butenyl 4-diphosphate  (cytosol)

93. 1-hydroxy-2-methyl-2-(E)-butenyl 4-diphosphate reductase (dmpp), EC 1.17.1.2
   H+ + 1-hydroxy-2-methyl-2-(E)-butenyl 4-diphosphate + Nicotinamide adenine dinucleotide - reduced => Dimethylallyl diphosphate + H2O + Nicotinamide adenine dinucleotide  (cytosol)

94. Dimethylallyltranstransferase, EC 2.5.1.1
   Dimethylallyl diphosphate + Isopentenyl diphosphate => Diphosphate + Geranyl diphosphate  (cytosol)

95. Geranyltranstransferase, EC 2.5.1.10
   Geranyl diphosphate + Isopentenyl diphosphate => Farnesyl diphosphate + Diphosphate  (cytosol)

96. Octaprenyl pyrophosphate synthase, EC 2.5.1.90
   Farnesyl diphosphate + 5 Isopentenyl diphosphate => All-trans-Octaprenyl diphosphate + 5 Diphosphate  (cytosol)

97. 1,4-dihydroxy-2-naphthoate octaprenyltransferase, EC 2.5.1.74
   1,4-Dihydroxy-2-naphthoate + H+ + All-trans-Octaprenyl diphosphate => CO2 + 2-Demethylmenaquinol 8 + Diphosphate  (cytosol)

98. S-adenosylmethione:2-demthylmenaquinole methyltransferase (menaquinone 8), EC 2.1.1.163
   2-Demethylmenaquinol 8 + S-Adenosyl-L-methionine => H+ + Menaquinol 8 + S-Adenosyl-L-homocysteine  (cytosol)

99. Hydroxybenzoate octaprenyltransferase, EC 2.5.1.39
   4-Hydroxybenzoate + All-trans-Octaprenyl diphosphate => 3-Octaprenyl-4-hydroxybenzoate + Diphosphate  (cytosol)

100. Undecaprenyl diphosphate synthase, EC 2.5.1, 2.5.1.31, 2.5.1.
   Farnesyl diphosphate + 8 Isopentenyl diphosphate => Undecaprenyl diphosphate + 8 Diphosphate  (cytosol)

101. Isopentenyl-diphosphate D-isomerase, EC 5.3.3.2
   Isopentenyl diphosphate <=> Dimethylallyl diphosphate  (cytosol)

102. 1-hydroxy-2-methyl-2-(E)-butenyl 4-diphosphate reductase (ipdp), EC 1.17.1.2
   H+ + 1-hydroxy-2-methyl-2-(E)-butenyl 4-diphosphate + Nicotinamide adenine dinucleotide - reduced => H2O + Isopentenyl diphosphate + Nicotinamide adenine dinucleotide  (cytosol)

103. Chorismate pyruvate lyase, EC 4.1.3.40
   Chorismate => Pyruvate + 4-Hydroxybenzoate  (cytosol)

104. Cyclic pyranopterin monophosphate synthase, EC 4.1.99.18
   GTP C10H12N5O14P3 + H2O => Diphosphate + Cyclic pyranopterin monophosphate  (cytosol)

105. 3,4-Dihydroxy-2-butanone-4-phosphate synthase, EC 4.1.99.12
   ru5p-D => H+ + 3,4-dihydroxy-2-butanone 4-phosphate + Formate  (cytosol)

106. Riboflavin synthase, EC 2.5.1.78, 2.5.1.9
   4-(1-D-Ribitylamino)-5-aminouracil + 3,4-dihydroxy-2-butanone 4-phosphate => 6,7-Dimethyl-8-(1-D-ribityl)lumazine + 2 H2O + Phosphate  (cytosol)

107. Riboflavin synthase, EC 2.5.1.9
   2 6,7-Dimethyl-8-(1-D-ribityl)lumazine => 4-(1-D-Ribitylamino)-5-aminouracil + Riboflavin C17H20N4O6  (cytosol)

108. Flavin reductase, EC 1.5.1.30, 1.5.1.41
   H+ + Nicotinamide adenine dinucleotide phosphate - reduced + Riboflavin C17H20N4O6 => Nicotinamide adenine dinucleotide phosphate + Reduced riboflavin  (cytosol)

109. Flavin reductase (NAD), EC 1.5.1.36, 1.5.1.41
   H+ + Nicotinamide adenine dinucleotide - reduced + Riboflavin C17H20N4O6 => Reduced riboflavin + Nicotinamide adenine dinucleotide  (cytosol)

110. Riboflavin kinase, EC 2.7.1.26
   ATP C10H12N5O13P3 + Riboflavin C17H20N4O6 => ADP C10H12N5O10P2 + H+ + FMN C17H19N4O9P  (cytosol)

111. FMN adenylyltransferase, EC 2.7.7.2
   ATP C10H12N5O13P3 + FMN C17H19N4O9P + H+ => Diphosphate + Flavin adenine dinucleotide oxidized  (cytosol)

112. FMN reductase, EC 1.5.1.-, 1.5.1.36, 1.5.1.39
   FMN C17H19N4O9P + H+ + Nicotinamide adenine dinucleotide - reduced => Reduced FMN + Nicotinamide adenine dinucleotide  (cytosol)

113. FMN reductase, EC 1.5.1.-, 1.5.1.38, 1.5.1.39
   FMN C17H19N4O9P + H+ + Nicotinamide adenine dinucleotide phosphate - reduced => Nicotinamide adenine dinucleotide phosphate + Reduced FMN  (cytosol)

114. 2,3-dihydroxybenzoylserine hydrolase
   2,3-dihydroxybenzoylserine + H2O => 2,3-Dihydroxybenzoate + ser-L  (cytosol)

115. 2,3-dihydroxybenzoate adenylate synthase, EC 2.7.7.58
   2,3-Dihydroxybenzoate + ATP C10H12N5O13P3 + H+ => Diphosphate + (2,3-Dihydroxybenzoyl)adenylate  (cytosol)

116. Enterochelin synthase
   3 (2,3-Dihydroxybenzoyl)adenylate + 3 L-seryl-AMP => 9 H+ + Enterochelin + 6 AMP C10H12N5O7P  (cytosol)

117. (L-seryl)adenylate synthase
   ATP C10H12N5O13P3 + H+ + ser-L <=> L-seryl-AMP + Diphosphate  (cytosol)

118. 1-Deoxy-D-xylulose kinase, EC 2.7.1
   ATP C10H12N5O13P3 + 1-deoxy-D-xylulose => ADP C10H12N5O10P2 + H+ + 1-deoxy-D-xylulose 5-phosphate  (cytosol)

119. 1-deoxy-D-xylulose reductoisomerase, EC 1.1.1.267
   1-deoxy-D-xylulose 5-phosphate + H+ + Nicotinamide adenine dinucleotide phosphate - reduced => Nicotinamide adenine dinucleotide phosphate + 2-C-methyl-D-erythritol 4-phosphate  (cytosol)

120. Pyridoxine 5'-phosphate synthase
   1-deoxy-D-xylulose 5-phosphate + Nicotinamide adenine dinucleotide + O-Phospho-4-hydroxy-L-threonine => CO2 + H+ + 2 H2O + Phosphate + Pyridoxine 5'-phosphate + Nicotinamide adenine dinucleotide - reduced  (cytosol)

121. Pyridoxine 5'-phosphate oxidase (anaerboic
   Nicotinamide adenine dinucleotide + Pyridoxine 5'-phosphate => H+ + Pyridoxal 5'-phosphate + Nicotinamide adenine dinucleotide - reduced  (cytosol)

122. Pyridoxine 5'-phosphate oxidase, EC 1.4.3.5
   O2 + Pyridoxine 5'-phosphate => Hydrogen peroxide + Pyridoxal 5'-phosphate  (cytosol)

123. Erythrose 4-phosphate dehydrogenase, EC 1.2.1.72
   D-Erythrose 4-phosphate + H2O + Nicotinamide adenine dinucleotide <=> 2 H+ + 4-Phospho-D-erythronate + Nicotinamide adenine dinucleotide - reduced  (cytosol)

124. Erythronate 4-phosphate (4per) dehydrogenase, EC 1.1.1.290
   4-Phospho-D-erythronate + Nicotinamide adenine dinucleotide <=> 2-Oxo-3-hydroxy-4-phosphobutanoate + H+ + Nicotinamide adenine dinucleotide - reduced  (cytosol)

125. FAD reductase, EC 1.5.1.30, 1.5.1.45
   Flavin adenine dinucleotide oxidized + H+ + Nicotinamide adenine dinucleotide phosphate - reduced => Nicotinamide adenine dinucleotide phosphate + Flavin adenine dinucleotide reduced  (cytosol)

126. GDP diphosphokinase, EC 2.7.6.5
   ATP C10H12N5O13P3 + GDP C10H12N5O11P2 => Guanosine 3',5'-bis(diphosphate) + H+ + AMP C10H12N5O7P  (cytosol)

127. Guanosine-3',5'-bis(diphosphate) 3'-diphosphatase, EC 3.1.7.2
   H2O + Guanosine 3',5'-bis(diphosphate) => Diphosphate + GDP C10H12N5O11P2  (cytosol)

128. Guanosine 3'-diphosphate 5'-triphosphate 3'-diphosphatase, EC 3.1.7.2
   Guanosine 3'-diphosphate 5'-triphosphate + H2O => Diphosphate + GTP C10H12N5O14P3  (cytosol)

129. Glutathione hydralase (periplasmic), EC 3.4.19, 3.4.19.13
   Reduced glutathione + H2O => glu-L + Cys Gly C5H10N2O3S  (periplasm)

130. GTP cyclohydrolase I, EC 3.5.4.16
   GTP C10H12N5O14P3 + H2O => 2-Amino-4-hydroxy-6-(erythro-1,2,3-trihydroxypropyl)dihydropteridine triphosphate + H+ + Formate  (cytosol)

131. 6-carboxy-5,6,7,8-tetrahydropterin synthase, EC 4.1.2.50
   2-Amino-4-hydroxy-6-(erythro-1,2,3-trihydroxypropyl)dihydropteridine triphosphate + H2O => H+ + 6-carboxy-5,6,7,8-tetrahydropterin + Acetaldehyde + Inorganic triphosphate  (cytosol)

132. 7-deaza-7-carboxyguanine synthase, EC 4.3.99.3
   6-carboxy-5,6,7,8-tetrahydropterin + H+ => 7-deaza-7-carboxyguanine + Ammonium  (cytosol)

133. 7-cyano-7-carbaguanine synthase, EC 6.3.4.20
   ATP C10H12N5O13P3 + 7-deaza-7-carboxyguanine + Ammonium => ADP C10H12N5O10P2 + H+ + 7-cyano-7-carbaguanine + H2O + Phosphate  (cytosol)

134. 7-cyano-7-deazaguanine reductase, EC 1.7.1.13
   3 H+ + 2 Nicotinamide adenine dinucleotide phosphate - reduced + 7-cyano-7-carbaguanine => 2 Nicotinamide adenine dinucleotide phosphate + 7-aminomethyl-7-deazaguanine  (cytosol)

135. Dihydroneopterin triphosphate 2'-epimerase, EC 5.1.99.
   2-Amino-4-hydroxy-6-(erythro-1,2,3-trihydroxypropyl)dihydropteridine triphosphate <=> Dihydromonapterin-triphosphate  (cytosol)

136. Dihydroneopterin triphosphate pyrophosphatase, EC 3.6.1.67
   2-Amino-4-hydroxy-6-(erythro-1,2,3-trihydroxypropyl)dihydropteridine triphosphate + H2O => Dihydroneopterin monophosphate + H+ + Diphosphate  (cytosol)

137. Dihydroneopterin monophosphate dephosphorylase, EC 3.6.1, 3.6.1.-
   Dihydroneopterin monophosphate + H2O => Phosphate + Dihydroneopterin  (cytosol)

138. Dihydroneopterin aldolase reversible, EC 4.1.2.25
   Dihydroneopterin <=> Glycolaldehyde + 6-hydroxymethyl dihydropterin  (cytosol)

139. 6-hydroxymethyl-dihydropterin pyrophosphokinase, EC 2.7.6.3
   6-hydroxymethyl dihydropterin + ATP C10H12N5O13P3 => H+ + AMP C10H12N5O7P + 6-hydroxymethyl-dihydropterin pyrophosphate  (cytosol)

140. Dihydroneopterin epimerase
   Dihydroneopterin <=> Dihydromonapterin  (cytosol)

141. Dihydromonapterin reductase
   Dihydromonapterin + H+ + Nicotinamide adenine dinucleotide phosphate - reduced => Nicotinamide adenine dinucleotide phosphate + Tetrahydromonapterin  (cytosol)

142. GTP cyclohydrolase II (25drapp), EC 3.5.4.25
   GTP C10H12N5O14P3 + 3 H2O => 2,5-Diamino-6-(ribosylamino)-4-(3H)-pyrimidinone 5'-phosphate + 2 H+ + Diphosphate + Formate  (cytosol)

143. Diaminohydroxyphosphoribosylaminopryrimidine deaminase (25drapp), EC 3.5.4.26
   2,5-Diamino-6-(ribosylamino)-4-(3H)-pyrimidinone 5'-phosphate + H+ + H2O => 5-Amino-6-(5'-phosphoribosylamino)uracil + Ammonium  (cytosol)

144. 5-amino-6-(5-phosphoribosylamino)uracil reductase, EC 1.1.1.193
   5-Amino-6-(5'-phosphoribosylamino)uracil + H+ + Nicotinamide adenine dinucleotide phosphate - reduced => Nicotinamide adenine dinucleotide phosphate + 5-Amino-6-(5'-phosphoribitylamino)uracil  (cytosol)

145. Pyrimidine phosphatase, EC 3.1.3.-, 3.1.3.104
   5-Amino-6-(5'-phosphoribitylamino)uracil + H2O => 4-(1-D-Ribitylamino)-5-aminouracil + Phosphate  (cytosol)

146. Guanosine-5'-triphosphate,3'-diphosphate diphosphatase, EC 3.6.1.11, 3.6.1.40
   Guanosine 3'-diphosphate 5'-triphosphate + H2O => Guanosine 3',5'-bis(diphosphate) + H+ + Phosphate  (cytosol)

147. Hydroxymethylpyrimidine kinase (ATP), EC 2.7.1.49
   4-Amino-5-hydroxymethyl-2-methylpyrimidine + ATP C10H12N5O13P3 => ADP C10H12N5O10P2 + H+ + 4-Amino-2-methyl-5-phosphomethylpyrimidine  (cytosol)

148. Isochorismate synthase, EC 5.4.4.2
   Chorismate <=> Isochorismate  (cytosol)

149. Isochorismatase, EC 3.3.2.1
   H2O + Isochorismate => Pyruvate + 2,3-Dihydro-2,3-dihydroxybenzoate  (cytosol)

150. Lipoate-ATP adenylate transferase, EC 2.7.7.63, 6.3.1.20
   ATP C10H12N5O13P3 + Lipoate => Diphosphate + Lipoyl-AMP  (cytosol)

151. Lipoyl-adenylate protein ligase
   Lipoyl-AMP => AMP C10H12N5O7P + Lipoate (protein bound)  (cytosol)

152. Lipoyl(octanoyl) transferase
   H+ + Octanoyl-ACP (n-C8:0ACP) => Octanoate (protein bound) + ACP  (cytosol)

153. Lipoate synthase
   [4Fe-4S] iron-sulfur cluster + 2 S-Adenosyl-L-methionine + H+ + Nicotinamide adenine dinucleotide + Octanoate (protein bound) => 2 dad-5 + 2 Fe2+ + Lipoate (protein bound) + [2Fe-2S] iron-sulfur cluster + Nicotinamide adenine dinucleotide - reduced + 2 met-L  (cytosol)

154. Iron-sulfur cluster repair
   [3Fe-4S] damaged iron-sulfur cluster + Fe2+ => [4Fe-4S] iron-sulfur cluster  (cytosol)

155. Iron-sulfur cluster damage (peroxide, spontaneous)
   2 [4Fe-4S] iron-sulfur cluster + 2 H+ + Hydrogen peroxide => 2 Iron (Fe3+) + 2 [3Fe-4S] damaged iron-sulfur cluster + 2 H2O  (cytosol)

156. Fe(III) reduction
   Flavin adenine dinucleotide reduced + 2 Iron (Fe3+) => 2 H+ + 2 Fe2+ + Flavin adenine dinucleotide oxidized  (cytosol)

157. Iron-sulfur cluster damage (nitrous oxide, spontaneous)
   2 [4Fe-4S] iron-sulfur cluster + 2 H+ + 2 Nitric oxide => 2 Iron (Fe3+) + 2 [3Fe-4S] damaged iron-sulfur cluster + H2O + Nitrous oxide  (cytosol)

158. Malonyl-CoA methyltransferase
   S-Adenosyl-L-methionine + Malonyl CoA C24H33N7O19P3S => Malonyl-CoA methyl ester + S-Adenosyl-L-homocysteine  (cytosol)

159. 3-Oxo-glutaryl-[ACP] methyl ester synthase
   H+ + Malonyl-[acyl-carrier protein] + Malonyl-CoA methyl ester => CO2 + 3-Oxo-glutaryl-[acyl-carrier protein] methyl ester + Coenzyme A  (cytosol)

160. 3-methyl-2-oxobutanoate hydroxymethyltransferase, EC 2.1.2.11
   3-Methyl-2-oxobutanoate + H2O + 5,10-Methylenetetrahydrofolate => 5,6,7,8-Tetrahydrofolate + 2-Dehydropantoate  (cytosol)

161. 2-dehydropantoate 2-reductase, EC 1.1.1.169
   2-Dehydropantoate + H+ + Nicotinamide adenine dinucleotide phosphate - reduced => Nicotinamide adenine dinucleotide phosphate + (R)-Pantoate  (cytosol)

162. NAD diphosphatase, EC 3.6.1.22, 3.6.1.9
   H2O + Nicotinamide adenine dinucleotide => NMN C11H14N2O8P + 2 H+ + AMP C10H12N5O7P  (cytosol)

163. Nicotinamide-nucleotide amidase, EC 3.5.1.42
   H2O + NMN C11H14N2O8P => Ammonium + Nicotinate D-ribonucleotide  (cytosol)

164. NMN nucleosidase, EC 3.2.2.14
   H2O + NMN C11H14N2O8P => H+ + Alpha-D-Ribose 5-phosphate + Nicotinamide  (cytosol)

165. NAD kinase, EC 2.7.1.23
   ATP C10H12N5O13P3 + Nicotinamide adenine dinucleotide => ADP C10H12N5O10P2 + Nicotinamide adenine dinucleotide phosphate + H+  (cytosol)

166. NAD nucleosidase, EC 3.2.2.5, 3.2.2.6, 3.5.1.-
   H2O + Nicotinamide adenine dinucleotide => H+ + Nicotinamide + ADPribose C15H21N5O14P2  (cytosol)

167. NADP phosphatase, EC 3.1.3.-, 3.1.3.1, 3.1.3.2
   H2O + Nicotinamide adenine dinucleotide phosphate => Phosphate + Nicotinamide adenine dinucleotide  (cytosol)

168. NAD synthase (nh3), EC 6.3.1.5, 6.3.5.1
   ATP C10H12N5O13P3 + Deamino-NAD+ + Ammonium => H+ + Diphosphate + Nicotinamide adenine dinucleotide + AMP C10H12N5O7P  (cytosol)

169. Octanoate non-lipoylated apo domain ligase
   ATP C10H12N5O13P3 + H+ + Octanoate (n-C8:0) => Octanoate (protein bound) + Diphosphate + AMP C10H12N5O7P  (cytosol)

170. 3-Oxo-glutaryl-[ACP] methyl ester dehydratase, EC 4.2.1.59
   3-Hydroxyglutaryl-[acyl-carrier protein] methyl ester => H2O + Enoylglutaryl-[acyl-carrier protein] methyl ester  (cytosol)

171. Enoylglutaryl-[ACP] methyl ester reductase, EC 1.3.1.10
   Enoylglutaryl-[acyl-carrier protein] methyl ester + H+ + Nicotinamide adenine dinucleotide phosphate - reduced => Nicotinamide adenine dinucleotide phosphate + Glutaryl-[acyl-carrier protein] methyl ester  (cytosol)

172. 3-Oxo-pimeloyl-[ACP] methyl ester synthase
   Glutaryl-[acyl-carrier protein] methyl ester + H+ + Malonyl-[acyl-carrier protein] => CO2 + ACP + 3-Oxo-pimeloyl-[acyl-carrier protein] methyl ester  (cytosol)

173. 3-Oxo-pimeloyl-[ACP] methyl ester reductase
   H+ + Nicotinamide adenine dinucleotide phosphate - reduced + 3-Oxo-pimeloyl-[acyl-carrier protein] methyl ester => Nicotinamide adenine dinucleotide phosphate + 3-Hydroxypimeloyl-[acyl-carrier protein] methyl ester  (cytosol)

174. 3-Oxo-pimeloyl-[ACP] methyl ester dehydratase, EC 4.2.1.59
   3-Hydroxypimeloyl-[acyl-carrier protein] methyl ester => Enoylpimeloyl-[acyl-carrier protein] methyl ester + H2O  (cytosol)

175. Enoylpimeloyl-[ACP] methyl ester reductase, EC 1.3.1.10
   Enoylpimeloyl-[acyl-carrier protein] methyl ester + H+ + Nicotinamide adenine dinucleotide phosphate - reduced => Pimeloyl-[acyl-carrier protein] methyl ester + Nicotinamide adenine dinucleotide phosphate  (cytosol)

176. Pimeloyl-[ACP] methyl ester esterase, EC 3.1.1.85
   H2O + Pimeloyl-[acyl-carrier protein] methyl ester => Pimeloyl-[acyl-carrier protein] + Methanol  (cytosol)

177. 2-Octaprenylphenol hydroxylase (anaerobic)
   2-Octaprenylphenol + 2 ATP C10H12N5O13P3 + 3 H2O + Nicotinamide adenine dinucleotide => 2 ADP C10H12N5O10P2 + 3 H+ + 2 Phosphate + 2-Octaprenyl-6-hydroxyphenol + Nicotinamide adenine dinucleotide - reduced  (cytosol)

178. 2-octaprenyl-6-hydroxyphenol methylase, EC 2.1.1.222
   2-Octaprenyl-6-hydroxyphenol + S-Adenosyl-L-methionine => H+ + 2-Octaprenyl-6-methoxyphenol + S-Adenosyl-L-homocysteine  (cytosol)

179. 2-octaprenyl-6-methoxyphenol hydroxylase
   2-Octaprenyl-6-methoxyphenol + 0.5 O2 => 2-Octaprenyl-6-methoxy-1,4-benzoquinol  (cytosol)

180. 2-Octaprenyl-6-methoxy-benzoquinol methylase, EC 2.1.1.201
   2-Octaprenyl-6-methoxy-1,4-benzoquinol + S-Adenosyl-L-methionine => H+ + 2-Octaprenyl-3-methyl-6-methoxy- 1,4-benzoquinol + S-Adenosyl-L-homocysteine  (cytosol)

181. 2-Octaprenyl-3-methyl-6-methoxy-1,4-benzoquinol hydroxylase
   2-Octaprenyl-3-methyl-6-methoxy- 1,4-benzoquinol + 0.5 O2 => 2-Octaprenyl-3-methyl-5-hydroxy-6-methoxy-1,4-benzoquinol  (cytosol)

182. 3-Dimethylubiquinonol 3-methyltransferase, EC 2.1.1.64
   2-Octaprenyl-3-methyl-5-hydroxy-6-methoxy-1,4-benzoquinol + S-Adenosyl-L-methionine => H+ + Ubiquinol-8 + S-Adenosyl-L-homocysteine  (cytosol)

183. 2-Octaprenyl-3-methyl-6-methoxy-1,4-benzoquinol hydroxylase (anaerobic)
   2-Octaprenyl-3-methyl-6-methoxy- 1,4-benzoquinol + 2 ATP C10H12N5O13P3 + 3 H2O + Nicotinamide adenine dinucleotide => 2 ADP C10H12N5O10P2 + 3 H+ + 2-Octaprenyl-3-methyl-5-hydroxy-6-methoxy-1,4-benzoquinol + 2 Phosphate + Nicotinamide adenine dinucleotide - reduced  (cytosol)

184. 2-octaprenyl-6-methoxyphenol hydroxylase (anaerobic)
   2-Octaprenyl-6-methoxyphenol + 2 ATP C10H12N5O13P3 + 3 H2O + Nicotinamide adenine dinucleotide => 2 ADP C10H12N5O10P2 + 3 H+ + 2-Octaprenyl-6-methoxy-1,4-benzoquinol + 2 Phosphate + Nicotinamide adenine dinucleotide - reduced  (cytosol)

185. Pyridoxine kinase, EC 2.7.1.35
   ATP C10H12N5O13P3 + Pyridoxine => ADP C10H12N5O10P2 + H+ + Pyridoxine 5'-phosphate  (cytosol)

186. SUF [4Fe-4S] Transfer
   4 H+ + sufbcd-4fe4s => SufBCD scaffold complex + [4Fe-4S] iron-sulfur cluster  (cytosol)

187. S-Formylglutathione hydralase, EC 3.1.2.12
   S-Formylglutathione + H2O => Reduced glutathione + H+ + Formate  (cytosol)

188. 2-succinyl-6-hydroxy-2,4-cyclohexadiene 1-carboxylate synthase, EC 4.2.99.20
   2-succinyl-5-enolpyruvyl-6-hydroxy-3-cyclohexene-1-carboxylate => Pyruvate + 2-Succinyl-6-hydroxy-2,4-cyclohexadiene-1-carboxylate  (cytosol)

189. O-succinylbenzoate-CoA synthase, EC 4.2.1.113
   2-Succinyl-6-hydroxy-2,4-cyclohexadiene-1-carboxylate => O-Succinylbenzoate + H2O  (cytosol)

190. O-succinylbenzoate-CoA ligase, EC 6.2.1.26
   ATP C10H12N5O13P3 + Coenzyme A + O-Succinylbenzoate => O-Succinylbenzoyl-CoA + Diphosphate + AMP C10H12N5O7P  (cytosol)

191. 1,4-dihydroxy-2-napthoyl-CoA synthase
   H+ + O-Succinylbenzoyl-CoA => H2O + 1,4-dihydroxy-2-napthoyl-CoA  (cytosol)

192. 1,4-dihydroxy-2-napthoyl-CoA thioesterase
   1,4-dihydroxy-2-napthoyl-CoA + H2O => H+ + 1,4-Dihydroxy-2-naphthoate + Coenzyme A  (cytosol)

193. Thiamine kinase, EC 2.7.1.89
   ATP C10H12N5O13P3 + Thiamin => ADP C10H12N5O10P2 + H+ + Thiamin monophosphate  (cytosol)

194. Tyrosine lyase, EC 4.1.99.19
   S-Adenosyl-L-methionine + Nicotinamide adenine dinucleotide phosphate - reduced + tyr-L => Nicotinamide adenine dinucleotide phosphate + H+ + P-Cresol + dad-5 + Dehydroglycine + met-L  (cytosol)

Subsystem: Cofactor and Prosthetic Group Biosynthesis